Pyruvate metabolism in Corynebacterium glutamicum ATCC 13032
Subsystem of iCW773_fewerdemands_psilocybin - Copy (27410/group-assignment-2021-Group-13-Psilocybin-production-in-Corynebacterium-glutamicum), a genome-scale metabolic model of Corynebacterium glutamicum ATCC 13032. It holds 7 reactions and 9 genes.
The model file names no subsystems; reactions are grouped by the subsystem or pathway that their identifiers have in BiGG, VMH, KEGG or MetaCyc, so a group may be only a fragment of its pathway.

1. acetaldehyde dehydrogenase (acetylating), EC 1.2.1.10
   Acetaldehyde + CoA + NAD+ <-> AcetyL_CoA + H+ + NADH  (cytosol)
   Genes: cg0387

2. phosphotransacetylase, EC 2.3.1.8
   AcetyL_CoA + Phosphate <-> Acetyl phosphate + CoA  (cytosol)
   Genes: cg3048

3. acetate kinase, EC 2.7.2.1, 2.7.2.15
   Acetate + ATP <-> Acetyl phosphate + ADP  (cytosol)
   Genes: cg3047

4. alcohol dehydrogenase (ethanol), EC 1.1.1.1, 1.1.1.71
   Acetaldehyde + H+ + NADH -> Ethanol + NAD+  (cytosol)
   Genes: cg3107 or cg0273

5. Formate-hydrogen lyase
   Formate + H+ -> CO2 + H2  (cytosol)
   Genes: cg1707 and cg2841 and cg2587 Closed in the default model.

6. D_lactate dehydrogenase, EC 1.1.1.28
   D_Lactate + NAD+ <-> H+ + NADH + Pyruvate  (cytosol)
   Genes: cg1027

7. oxaloacetate decarboxylase, EC 1.1.1.38, 1.1.1.40, 4.1.1.3
   H+ + Oxaloacetate -> CO2 + Pyruvate  (cytosol)

Genes: cg0387, cg3047, cg3107, cg0273, cg1707, cg2841, cg2587, cg1027, cg3048